Triacylglycerol Degradation TG(20:1(13Z)/18:3(9Z,12Z,15Z)/18:3(9Z,12Z,15Z)) (SMP0013840, PW014704)

Organism: Arabidopsis thaliana
Category: Metabolite Pathway / Metabolic

Steps:
1. Water + TG(20:1(13Z)/18:3(9Z,12Z,15Z)/18:3(9Z,12Z,15Z)) => DG(20:1(13Z)/18:3(9Z,12Z,15Z)/0:0) + Alpha-Linolenic acid + Hydrogen Ion; enzyme: triacylglycerol lipase (SDP1); EC 3.1.1.3
2. Water + DG(20:1(13Z)/18:3(9Z,12Z,15Z)/0:0) => MG(0:0/18:3(9Z,12Z,15Z)/0:0) + Hydrogen Ion + Paullinic acid; enzyme: diglyceride lipase (?); EC 3.1.1.34/3.1.1.79
3. MG(0:0/18:3(9Z,12Z,15Z)/0:0) => MG(18:3(9Z,12Z,15Z)/0:0/0:0); spontaneous
4. Water + MG(18:3(9Z,12Z,15Z)/0:0/0:0) => Glycerol + Alpha-Linolenic acid + Hydrogen Ion; enzyme: acylhydrolase (DSEL); EC 3.1.1.23
5. Glycerol + Adenosine triphosphate <=> Adenosine diphosphate + Hydrogen Ion + Glycerol 3-phosphate; enzyme: glycerol kinase (NHO1); EC 2.7.1.30
6. Transport: Glycerol 3-phosphate [Cytosol] => Glycerol 3-phosphate [Mitochondrial Inner Membrane]; transporter: glycerol 3-phosphate transporter (?)
7. Glycerol 3-phosphate + an electron-transfer quinone => Glycerone phosphate + electron-transfer quinol; enzyme: glycerol-3-phosphate dehydrogenase (SDP6); EC 1.1.5.3

Linked pathways:
diacylglycerol and triacylglycerol biosynthesis via TG(20:1(13Z)/18:3(9Z,12Z,15Z)/18:3(9Z,12Z,15Z))

Proteins:
glycerol kinase (NHO1, Q9M8L4); acylhydrolase (DSEL, O49523); glycerol 3-phosphate transporter (?, Z0Z000); glycerol-3-phosphate dehydrogenase (SDP6, Q9SS48); diglyceride lipase (?, Z0Z000); triacylglycerol lipase (SDP1, Q9LZA6)

Metabolites:
Adenosine diphosphate; Adenosine triphosphate; Alpha-Linolenic acid; DG(20:1(13Z)/18:3(9Z,12Z,15Z)/0:0); Glycerol; Glycerol 3-phosphate; Glycerone phosphate; Hydrogen Ion; MG(0:0/18:3(9Z,12Z,15Z)/0:0); MG(18:3(9Z,12Z,15Z)/0:0/0:0); Paullinic acid; TG(20:1(13Z)/18:3(9Z,12Z,15Z)/18:3(9Z,12Z,15Z)); Water; an electron-transfer quinone; electron-transfer quinol

Summary:
In higher plants, the primary seed storage reserve is triacylglycerol rather than carbohydrates. Thus, triacylglycerol degradation is an important pathway from which plants obtain energy for growth. First, triacylglycerol lipase, an enzyme localized to the oil body (storage vacuole) membrane, catalyzes the conversion of a triglyceride into a 1,2-diglyceride. Second, the predicted enzyme diglyceride lipase (coloured orange in the image) is theorized to catalyze the conversion of a 1,2-diglyceride iinto a 2-acylglycerol. Third, a 2-acylglycerol is spontaneously converted into a 1-monoglyceride. Fourth, acylhydrolase catalyzes the conversion of a 1-monoglyceride into glycerol. Fifth, glycerol kinase catalyzes the conversion of glycerol into glycerol 3-phosphate. Sixth, glycerol-3-phosphate dehydrogenase (coloured dark green in the image), localized to the mitochondrial inner membrane, catalyzes the conversion of glycerol 3-phosphate into glycerone phosphate.

References:
PMID 22303259, PMID 21477884, PMID 14756771, PMID 12586344, PMID 11130712, PMID 27862469, PMID 11130713